JX_bin_9_pep (JianfengLiu1/Biohydrogen_GEMs_iMeta): Murein Biosynthesis
Organism: an organism or community that the file does not name
11 reactions and 5 genes.
The model file names no subsystems; reactions are grouped by the subsystem or pathway that their identifiers have in BiGG, VMH, KEGG or MetaCyc, so a group may be only a fragment of its pathway.

- H2O + Two linked disacharide pentapeptide and tripeptide murein units (uncrosslinked, middle of chain) -> D-Alanine + Two linked disacharide tetrapeptide and tripeptide murein units (uncrosslinked, middle of chain) in the periplasm. Murein D,D-carboxypeptidase (murein5p3p) (periplasm) (EC 3.4.16.4), encoded by JX_bin_9_GM000038.
- 2 Undecaprenyl-diphospho-N-acetylmuramoyl-(N-acetylglucosamine)-L-ala-D-glu-meso-2,6-diaminopimeloyl-D-ala-D-ala [cytosol] -> 2 H+ [cytosol] + Two linked disacharide pentapeptide murein units (uncrosslinked, middle of chain) [periplasm] + 2 Undecaprenyl diphosphate [cytosol]. Murein polymerizing transglycosylase, encoded by JX_bin_9_GM000455 or JX_bin_9_GM000626 or JX_bin_9_GM000630 or (JX_bin_9_GM000455 and JX_bin_9_GM000626).
- Two linked disacharide pentapeptide murein units (uncrosslinked, middle of chain) -> D-Alanine + Two disacharide linked murein units, pentapeptide crosslinked tetrapeptide (A2pm->D-ala) (middle of chain) in the periplasm. Murein crosslinking transpeptidase 1A:(A2pm->D-ala) (periplasm), encoded by JX_bin_9_GM000455 or JX_bin_9_GM000739.
- H2O + Two disacharide linked murein units, pentapeptide crosslinked tetrapeptide (A2pm->D-ala) (middle of chain) -> D-Alanine + Two disacharide linked murein units, tetrapeptide corsslinked tetrapeptide (A2pm->D-ala) (middle of chain) in the periplasm. Murein D,D-carboxypeptidase (murein5px4p) (periplasm) (EC 3.4.16.4), encoded by JX_bin_9_GM000038.
- Two linked disacharide pentapeptide murein units (uncrosslinked, middle of chain) -> D-Alanyl-D-alanine + Two disacharide linked murein units, pentapeptide corsslinked tripeptide (A2pm->A2pm) (middle of chain) in the periplasm. Murein crosslinking transpeptidase 1B:(A2pm->A2pm) (periplasm), encoded by JX_bin_9_GM000455 or JX_bin_9_GM000739.
- H2O + Two disacharide linked murein units, pentapeptide corsslinked tripeptide (A2pm->A2pm) (middle of chain) -> D-Alanyl-D-alanine + Two disacharide linked murein units, tripeptide crosslinked tripeptide (A2pm->A2pm) (middle of chain) in the periplasm. Murein L,D-carboxypeptidase (murein5px3p) (periplasm) (EC 3.4.17.13), no gene assigned.
- H2O + Two linked disacharide pentapeptide murein units (uncrosslinked, middle of chain) -> D-Alanine + Two linked disacharide pentapeptide and tetrapeptide murein units (uncrosslinked, middle of chain) in the periplasm. Murein D,D-carboxypeptidase (murein5p5p) (periplasm) (EC 3.4.16.4), encoded by JX_bin_9_GM000038.
- H2O + Two linked disacharide pentapeptide and tetrapeptide murein units (uncrosslinked, middle of chain) -> D-Alanine + Two linked disacharide tetrapeptide murein units (uncrosslinked, middle of chain) in the periplasm. Murein D,D-carboxypeptidase (murein5p4p) (periplasm) (EC 3.4.16.4), encoded by JX_bin_9_GM000038.
- Two linked disacharide pentapeptide murein units (uncrosslinked, middle of chain) [periplasm] + Undecaprenyl-diphospho-N-acetylmuramoyl-(N-acetylglucosamine)-L-ala-D-glu-meso-2,6-diaminopimeloyl-D-ala-D-ala [cytosol] -> H+ [cytosol] + Three linked disacharide pentapeptide murein units (uncrosslinked, middle of chain) [periplasm] + Undecaprenyl diphosphate [cytosol]. Murein polymerizing transglycosylase 2 (three linked units), encoded by JX_bin_9_GM000455 or JX_bin_9_GM000626 or (JX_bin_9_GM000455 and JX_bin_9_GM000626).
- Three linked disacharide pentapeptide murein units (uncrosslinked, middle of chain) -> 2 D-Alanine + Three disacharide linked murein units (pentapeptide crosslinked tetrapeptide (A2pm->D-ala) tetrapeptide corsslinked tetrapeptide (A2pm->D-ala)) (middle of chain) in the periplasm. Murein crosslinking transpeptidase 1A:(A2pm->D-ala) (periplasm), encoded by JX_bin_9_GM000455 or JX_bin_9_GM000739.
- H2O + Three disacharide linked murein units (pentapeptide crosslinked tetrapeptide (A2pm->D-ala) tetrapeptide corsslinked tetrapeptide (A2pm->D-ala)) (middle of chain) -> D-Alanine + Three disacharide linked murein units (tetrapeptide crosslinked tetrapeptide (A2pm->D-ala) & tetrapeptide corsslinked tetrapeptide (A2pm->D-ala)) (middle of chain) in the periplasm. Murein D,D-carboxypeptidase (murein5px4px4p) (periplasm) (EC 3.4.16.4), encoded by JX_bin_9_GM000038.

Genes: JX_bin_9_GM000455, JX_bin_9_GM000739, JX_bin_9_GM000038, JX_bin_9_GM000626, JX_bin_9_GM000630